Organism: Homo sapiens
Category: Metabolic

## Description
A triglyceride (TG, triacylglycerol, TAG, or triacylglyceride) is an ester derived from glycerol and three fatty acids. Triglycerides are the main constituents of body fat in humans and other animals, as well as vegetable fat. They are also present in the blood to enable the bidirectional transference of adipose fat and blood glucose from the liver, and are a major component of human skin oils. (Wikipedia) De novo biosynthesis of triglycerides is also known as the phosphatidic acid pathway, and it is mainly associated with the liver and adipose tissue. All membrane-localized enzymes are coloured dark green in the image. First, dihydroxyacetone phosphate (or glycerone phosphate) from glycolysis is used by the cytosolic enzyme glycerol-3-phosphate dehydrogenase [NAD(+)] to synthesize sn-glycerol 3-phosphate. Second, the mitochondrial outer membrane enzyme glycerol-3-phosphate acyltransferase esterifies an acyl-group to the sn-1 position of sn-glycerol 3-phosphate to form 1-acyl-sn-glycerol 3-phosphate (lysophosphatidic acid or LPA). The next three steps are localized to the endoplasmic reticulum membrane. The enzyme 1-acyl-sn-glycerol-3-phosphate acyltransferase converts LPA into phosphatidic acid (1,2-diacyl-sn-glycerol 3-phosphate) by esterifying an acyl-group to the sn-2 position of the glycerol backbone. Next, magnesium-dependent phosphatidate phosphatase catalyzes the conversion of phosphatidic acid into diacylglycerol. Last, the enzyme diacylglycerol O-acyltransferase synthesizes triacylglycerol from diacylglycerol and a fatty acyl-CoA.

## Proteins
Glycerol-3-phosphate acyltransferase 1, mitochondrial (GPAM, Q9HCL2); Glycerol-3-phosphate dehydrogenase [NAD(+)], cytoplasmic (GPD1, P21695); 1-acyl-sn-glycerol-3-phosphate acyltransferase alpha (AGPAT1, Q99943); Diacylglycerol O-acyltransferase 1 (DGAT1, O75907); Phosphatidate phosphatase LPIN1 (LPIN1, Q14693)

## Metabolites
Anteisopentacosanoyl-CoA; Coenzyme A; DG(i-21:0/a-25:0/0:0); Dihydroxyacetone phosphate; Eicosanoyl-CoA; Glycerol 3-phosphate; Hydrogen Ion; Isoheneicosanoyl-CoA; LPA(i-21:0/0:0); NAD; NADH; PA(i-21:0/a-25:0); Phosphate; TG(i-21:0/a-25:0/20:0); Water

## Steps
1. NADH + Dihydroxyacetone phosphate + Hydrogen Ion => NAD + Glycerol 3-phosphate; catalyst: Glycerol-3-phosphate dehydrogenase [NAD(+)], cytoplasmic (GPD1)
2. Isoheneicosanoyl-CoA + Glycerol 3-phosphate => Coenzyme A + LPA(i-21:0/0:0); catalyst: Glycerol-3-phosphate acyltransferase 1, mitochondrial (GPAM)
3. LPA(i-21:0/0:0) + Anteisopentacosanoyl-CoA => Coenzyme A + PA(i-21:0/a-25:0); catalyst: 1-acyl-sn-glycerol-3-phosphate acyltransferase alpha (AGPAT1)
4. Water + PA(i-21:0/a-25:0) => DG(i-21:0/a-25:0/0:0) + Phosphate; catalyst: Phosphatidate phosphatase LPIN1 (LPIN1)
5. Eicosanoyl-CoA + DG(i-21:0/a-25:0/0:0) => Coenzyme A + TG(i-21:0/a-25:0/20:0); catalyst: Diacylglycerol O-acyltransferase 1 (DGAT1)

## Linked pathways
Glycolysis via Dihydroxyacetone phosphate

## References
PMID 18238778, PMID 21873652, PMID 16214399, PMID 8944226, PMID 24549054, PMID 7772607, PMID 14702039, PMID 17974005

Pathway: De Novo Triacylglycerol Biosynthesis TG(i-21:0/a-25:0/20:0) (SMP0041210, PW042114)